One subsystem of GCF_902166105.1 (pascalaldo/bigg_models_data), a genome-scale metabolic model of an organism or community that the file does not name: 9 reactions and 9 genes.
The model file names no subsystems; reactions are grouped by the subsystem or pathway that their identifiers have in BiGG, VMH, KEGG or MetaCyc, so a group may be only a fragment of its pathway.

1. Arabinose reductase, EC 1.1.1.2, 1.1.1.21
   L-Arabinose + H+ + NADPH <=> L Arabinitol + NADP+  (cytosol)
   Genes: CLOINNGCF_902166105_00290

2. Beta glucosidase  cellobiose, EC 3.2.1.21, 3.2.1.74
   Cellobiose + H2O => 2 D-Glucose  (extracellular space)
   Genes: CLOINNGCF_902166105_00210 or CLOINNGCF_902166105_09545

3. Beta glucosidase  methyl alpha D glucoside, EC 3.2.1.21
   H2O + Alpha Methyl D glucoside => D-Glucose + Methanol  (extracellular space)
   Genes: CLOINNGCF_902166105_00210

4. Beta glucosidase, EC 3.2.1.21
   H2O + Beta Methylglucoside => D-Glucose + Methanol  (extracellular space)
   Genes: CLOINNGCF_902166105_00210

5. Glyoxalate carboligase, EC 4.1.1.47
   2 Glyoxylate + H+ => 2 Hydroxy 3 oxopropanoate + CO2  (cytosol)

6. 2 hydroxy 3 oxopropionate reductase  NAD, EC 1.1.1.60
   (R)-Glycerate + NAD+ <=> 2 Hydroxy 3 oxopropanoate + H+ + NADH  (cytosol)
   Genes: CLOINNGCF_902166105_23725

7. Inositol catabolic reactions  lumped
   2-Inosose + ATP => ADP + Dihydroxyacetone phosphate + 2 H+ + Malonate semialdehyde  (cytosol)
   Genes: CLOINNGCF_902166105_03265

8. B phosphoglucomutase, EC 5.4.2.6
   Beta D glucose 6 phosphate <=> Beta D Glucose 1 phosphate  (cytosol)
   Genes: CLOINNGCF_902166105_03045

9. Salicin 6 phosphate glucohydrolase, EC 3.2.1.86
   H2O + Salicin 6-phosphate => 2 Hydroxymethyl phenol + D-Glucose 6-phosphate  (cytosol)
   Genes: CLOINNGCF_902166105_07850 or CLOINNGCF_902166105_17965 or CLOINNGCF_902166105_18910 or (CLOINNGCF_902166105_07850 and CLOINNGCF_902166105_18910)

Subsystem: Carbohydrates and related molecules